Aminosugar metabolism in Acinetobacter baumannii OIFC137
Subsystem of AGORA2 Acinetobacter baumannii OIFC137, a genome-scale metabolic model of Acinetobacter baumannii OIFC137, version 2.01. It holds 7 reactions and 7 genes.

- D-Fructose 6-phosphate + L-glutamine => D-Glucosamine 6-phosphate + L-glutamate in the cytosol. Glutamine-Fructose-6-Phosphate Transaminase (EC 2.6.1.16), encoded by 903889.3.2613.peg.
- N-Acetyl-D-glucosamine 1-phosphate + H+ + UTP => Diphosphate + UDP-N-acetyl-alpha-D-glucosamine(2-) in the cytosol. UDP-N-Acetylglucosamine Diphosphorylase (EC 2.7.7.23), encoded by 903889.3.2612_5_4.peg.
- UDP-N-acetyl-alpha-D-glucosamine(2-) <=> UDP-N-acetyl-D-mannosamine in the cytosol. UDP-N-acetylglucosamine 2-epimerase (EC 5.1.3.14), encoded by ACIN3137_RS12880.
- H2O + UDP-N-acetyl-alpha-D-glucosamine(2-) <=> N-acetyl-D-mannosamine + H+ + UDP in the cytosol. UDP-N-acetyl-D-glucosamine 2-epimerase (Hydrolysis) (EC 3.2.1.183, 5.1.3.14, 5.1.3.7), encoded by ACIN3137_RS12880.
- UDP-N-acetyl-alpha-D-glucosamine(2-) <=> UDP-N-acetyl-D-galactosamine(2-) in the cytosol. UDP-N-Acetylglucosamine 4-Epimerase (EC 5.1.3.7), encoded by ACIN3137_RS10080 or ACIN3137_RS18350.
- (R)-3-Hydroxytetradecanoyl-[acyl-carrier protein] + UDP-N-acetyl-alpha-D-glucosamine(2-) <=> acyl carrier protein + UDP-3-O-(3-hydroxytetradecanoyl)-N-acetylglucosamine in the cytosol. UDP-N-acetylglucosamine acyltransferase (EC 2.3.1.129), encoded by ACIN3137_RS09960.
- Phosphoenolpyruvate + UDP-N-acetyl-alpha-D-glucosamine(2-) <=> phosphate + UDP-N-acetyl-3-O-(1-carboxyvinyl)-D-glucosamine in the cytosol. UDP-N-acetylglucosamine 1-carboxyvinyltransferase (EC 2.5.1.7), encoded by ACIN3137_RS21235.